One subsystem of AGORA2 Escherichia coli PA38, a genome-scale metabolic model of Escherichia coli PA38, version 2.01: 25 reactions and 24 genes.

- 3-hydroxycinnamic acid + H+ + NADH + O2 -> 2,3-dihydroxicinnamic acid + H2O + NAD+ in the cytosol. 3-hydroxycinnamate hydroxylase (EC 1.14.13.-), encoded by BC11_RS22695.
- 3-(3-hydroxy-phenyl)propionate + H+ + NADH + O2 -> 3-(2,3-Dihydroxyphenyl)propanoate + H2O + NAD+ in the cytosol. 3-(3-hydroxy-phenyl)propionate hydroxylase (EC 1.14.13.-), encoded by BC11_RS22695.
- trans-Cinnamate + H+ + NADH + O2 -> cis-3-(3-carboxyethenyl)-3,5-cyclohexadiene-1,2-diol + NAD+ in the cytosol. Cinnamate dioxygenase (EC 1.14.12.19, 1.14.12.-), encoded by BC11_RS09670 or BC11_RS09665.
- cis-3-(3-carboxyethenyl)-3,5-cyclohexadiene-1,2-diol + NAD+ -> 2,3-dihydroxicinnamic acid + H+ + NADH in the cytosol. 2,3-dihydroxycinnamate dehydrogenase (EC 1.3.1.87), encoded by BC11_RS09660.
- D-Erythrose 4-phosphate + H2O + Phosphoenolpyruvate -> 2-Dehydro-3-deoxy-D-arabino-heptonate 7-phosphate + phosphate in the cytosol. 3-deoxy-D-arabino-heptulosonate 7-phosphate synthetase (EC 4.1.2.15), encoded by unknown genes and (BC11_RS14220 or BC11_RS09395 or BC11_RS20780).
- 2-Dehydro-3-deoxy-D-arabino-heptonate 7-phosphate -> 3-Dehydroquinate + phosphate in the cytosol. 3-dehydroquinate synthase (EC 4.2.3.4), encoded by BC11_RS05780.
- 3-Dehydroquinate -> 3-Dehydroshikimate + H2O in the cytosol. 3-dehydroquinate dehydratase, irreversible (EC 4.2.1.10), encoded by BC11_RS14285.
- 3-Dehydroshikimate + H+ + NADPH <-> NADP+ + Shikimate in the cytosol. shikimate dehydrogenase (EC 1.1.1.25), encoded by BC11_RS06205 or BC11_RS14290.
- ATP + Shikimate -> ADP + H+ + Shikimate 5-phosphate in the cytosol. shikimate kinase (EC 2.7.1.71), encoded by 1005506.3.3957_1.peg.
- Phosphoenolpyruvate + Shikimate 5-phosphate <-> 5-O-(1-Carboxyvinyl)-3-phosphoshikimate + phosphate in the cytosol. 3-phosphoshikimate 1-carboxyvinyltransferase (EC 2.5.1.19), encoded by 1005506.3.1032_6.peg.
- 5-O-(1-Carboxyvinyl)-3-phosphoshikimate -> chorismate + phosphate in the cytosol. chorismate synthase (EC 4.2.3.5), encoded by 1005506.3.2931.peg.
- chorismate -> Prephenate in the cytosol. chorismate mutase (EC 5.4.99.5), encoded by 1005506.3.3191_10_13.peg or 1005506.3.3192_10_23.peg.
- L-Arogenate + Oxaloacetate <-> L-aspartate + Prephenate in the cytosol. L-arogenate:2-oxoglutarate aminotransferase (EC 2.6.1.57), encoded by 1005506.3.1052_16_21.peg or 1005506.3.1052_16_21.peg or 1005506.3.2575_20.peg or 1005506.3.4736_16.peg.
- H+ + Prephenate -> CO2 + H2O + keto-phenylpyruvate in the cytosol. prephenate dehydratase (EC 4.2.1.51), encoded by 1005506.3.3191_10_13.peg.
- 2-Oxoglutarate + L-phenylalanine <-> L-glutamate + keto-phenylpyruvate in the cytosol. Phenylalanine Transaminase (EC 2.6.1.1, 2.6.1.42, 2.6.1.5, 2.6.1.57, 2.6.1.58, 2.6.1.9), encoded by 1005506.3.1052_16_21.peg or 1005506.3.1052_16_21.peg or 1005506.3.2575_20.peg or 1005506.3.4736_16.peg.
- H2O + 2-Hydroxy-6-oxonona-2,4-diene-1,9-dioate -> H+ + 2-Oxopent-4-enoate + Succinate in the cytosol. 2-hydroxy-6-ketonona-2,4-dienedioic acid hydrolase (EC 3.7.1.-), encoded by BC11_RS22685.
- H2O + 2-Oxopent-4-enoate -> 4-Hydroxy-2-oxopentanoate in the cytosol. 2-oxopent-4-enoate hydratase (EC 4.2.1.80), encoded by BC11_RS22680.
- 4-Hydroxy-2-oxopentanoate -> Acetaldehyde + Pyruvate in the cytosol. 4-hydroxy-2-oxopentanoate aldolase (EC 4.1.3.39), encoded by BC11_RS22670.
- H2O + 2-hydroxy-6-ketononatrienedioate -> Fumarate + H+ + 2-Oxopent-4-enoate in the cytosol. 2-hydroxy-6-ketononotrienedioate hydrolase (EC 3.7.1.14), encoded by BC11_RS22685.
- H+ + Melilotate + NADH + O2 -> 3-(2,3-Dihydroxyphenyl)propanoate + H2O + NAD+ in the cytosol. Melilotate 3-monooxygenase (EC 1.14.13.4), encoded by BC11_RS22695.
- ATP + CoA + phenylacetate -> AMP + phenylacetyl-CoA(4-) + Diphosphate in the cytosol. Phenylacetate Coenzyme A Ligase (EC 6.2.1.30), no gene assigned.
- H2O + O2 + phenylacetyl-CoA(4-) -> cis-dihydrodiol derivative of phenylacetyl-CoA in the cytosol. predicted multicomponent oxygenase/reductase subunit for phenylacetic acid degradation (EC 1.14.13.149), no gene assigned.
- CoA + cis-dihydrodiol derivative of phenylacetyl-CoA + H2O -> Acetyl-CoA + 3-hydroxyadipyl-CoA in the cytosol. Beta-ketoadipyl-CoA thiolase (EC 2.3.1.16), no gene assigned.
- H+ + NADH + O2 + Phenylpropanoate -> cis-3-(3-carboxyethyl)-3,5-cyclohexadiene-1,2-diol + NAD+ in the cytosol. Phenylpropanoate Dioxygenase (EC 1.14.12.19), encoded by BC11_RS09670 or BC11_RS09665 or (BC11_RS09655 and BC11_RS0126935).
- cis-3-(3-carboxyethyl)-3,5-cyclohexadiene-1,2-diol + NAD+ -> 3-(2,3-Dihydroxyphenyl)propanoate + H+ + NADH in the cytosol. 2,3-dihydroxyphenylpropionate dehydrogenase (EC 1.3.1.87), encoded by BC11_RS09660.

Subsystem: Phenylalanine metabolism